CoA synthesis in Lachnoclostridium nov ERR171273
Subsystem of AGORA2 Lachnoclostridium nov ERR171273, a genome-scale metabolic model of Lachnoclostridium nov ERR171273, version 2.01. It holds 8 reactions and 5 genes.
Reactions are grouped by the subsystem they have in other AGORA2 strains.

1. acyl-carrier protein synthase (ACPS1), EC 2.7.8.7
   apoprotein + CoA → acyl carrier protein + H+ + adenosine 3,5-bismonophosphate(4-)  (cytoplasm)

2. 2 dehydropantoate 2 reductase (DPRr), EC 1.1.1.169
   2-Dehydropantoate + H+ + NADPH ⇌ NADP+ + (R)-Pantoate  (cytoplasm)
   Genes: ERR171273.contigs.RAST.CDS.2267

3. Pantothenate Kinase (PNTK), EC 2.7.1.33
   ATP + (R)-Pantothenate → D-4-Phosphopantothenate + ADP + H+  (cytoplasm)
   Genes: ERR171273.contigs.RAST.CDS.3132

4. Phosphopantothenate-Cysteine Ligase (PPNCL3), EC 6.3.2.-, 6.3.2.5
   D-4-Phosphopantothenate + ATP + L-cysteine → N-((R)-4-Phosphopantothenoyl)-L-cysteine + AMP + H+ + Diphosphate  (cytoplasm)
   Genes: ERR171273.contigs.RAST.CDS.7

5. Phosphopantothenoylcysteine Decarboxylase (PPCDC), EC 4.1.1.36
   N-((R)-4-Phosphopantothenoyl)-L-cysteine + H+ → CO2 + Pantetheine 4-phosphate  (cytoplasm)
   Genes: ERR171273.contigs.RAST.CDS.7 and ERR171273.contigs.RAST.CDS.7

6. Phosphopantetheine Adenylyltransferase (Ec 2.7.7.3) (PTPAT)
   ATP + H+ + Pantetheine 4-phosphate → Dephospho-CoA + Diphosphate  (cytoplasm)
   Genes: ERR171273.contigs.RAST.CDS.2208

7. Dephospho Coenzyme A Kinase (DPCOAK), EC 2.7.1.24
   ATP + Dephospho-CoA → ADP + CoA + H+  (cytoplasm)
   Genes: ERR171273.contigs.RAST.CDS.103

8. (R)-4-Phosphopantothenate:L-Cysteine Ligase Ec:6.3.2.5 (r0671)
   D-4-Phosphopantothenate + CTP + L-cysteine → N-((R)-4-Phosphopantothenoyl)-L-cysteine + CMP + H+ + Diphosphate  (cytoplasm)
   Genes: ERR171273.contigs.RAST.CDS.7